One subsystem of B_fragilis_NCTC9343 (cumbof/muODE), a genome-scale metabolic model of an organism or community that the file does not name: 3 reactions and 2 genes.

1. precorrin-3B C17-methyltransferase, EC 2.1.1.272
   S-Adenosyl-L-methionine + Cobalt-precorrin 3 ⇌ S-Adenosyl-homocysteine + Cobalt-precorrin 4  (cytosol)
   KEGG R05809; MetaNetX MNXR96833

2. S-adenosyl-L-methionine:cobalt-precorrin-5B (C1)-methyltransferase, EC 2.1.1.195
   S-Adenosyl-L-methionine + Cobalt-precorrin 5B ⇌ S-Adenosyl-homocysteine + Cobalt-precorrin 6  (cytosol)
   Genes: NC_003228_3_2483
   KEGG R07773; MetaNetX MNXR96835

3. cobyrinate:L-glutamine amido-ligase (ADP-forming), EC 6.3.5.11
   2 H2O + 2 ATP + 2 L-Glutamine + Cobyrinate → 2 H+ + 2 ADP + 2 Phosphate + 2 L-Glutamate + Cob(II)yrinate diamide  (cytosol)
   Genes: NC_003228_3_2466

Genes: NC_003228_3_2466, NC_003228_3_2483

Subsystem: cob(II)yrinate a,c-diamide biosynthesis I (early cobalt insertion)